Cardiolipin Biosynthesis CL(i-13:0/i-20:0/a-15:0/i-16:0) (SMP0059548, PW060487)

Organism: Homo sapiens
Category: Disease

Description:
Cardiolipin (CL) is an important component of the inner mitochondrial membrane where it constitutes about 20% of the total lipid composition. It is essential for the optimal function of numerous enzymes that are involved in mitochondrial energy metabolism. (Wikipedia) Cardiolipin biosynthesis occurs mainly in the mitochondria, but there also exists an alternative synthesis route for CDP-diacylglycerol that takes place in the endoplasmic reticulum. This second route may supplement this pathway. All membrane-localized enzymes are coloured dark green in the image. First, dihydroxyacetone phosphate (or glycerone phosphate) from glycolysis is used by the cytosolic enzyme glycerol-3-phosphate dehydrogenase [NAD(+)] to synthesize sn-glycerol 3-phosphate. Second, the mitochondrial outer membrane enzyme glycerol-3-phosphate acyltransferase esterifies an acyl-group to the sn-1 position of sn-glycerol 3-phosphate to form 1-acyl-sn-glycerol 3-phosphate (lysophosphatidic acid or LPA). Third, the enzyme 1-acyl-sn-glycerol-3-phosphate acyltransferase converts LPA into phosphatidic acid (PA or 1,2-diacyl-sn-glycerol 3-phosphate) by esterifying an acyl-group to the sn-2 position of the glycerol backbone. PA is then transferred to the inner mitochondrial membrane to continue cardiolipin synthesis. Fourth, magnesium-dependent phosphatidate cytidylyltransferase catalyzes the conversion of PA into CDP-diacylglycerol. Fifth, CDP-diacylglycerol--glycerol-3-phosphate 3-phosphatidyltransferase synthesizes phosphatidylglycerophosphate (PGP). Sixth, phosphatidylglycerophosphatase and protein-tyrosine phosphatase dephosphorylates PGP to form phosphatidylglycerol (PG). Last, cardiolipin synthase catalyzes the synthesis of cardiolipin by transferring a phosphatidyl group from a second CDP-diacylglycerol to PG. It requires a divalent metal cation cofactor. Newly synthesized cardiolipins undergo remodeling, a process carried out by the enzyme tafazzin. A mutated tafazzin gene disrupts this post-synthetic remodeling and causes Barth syndrome (BTHS), an X-linked human disease (PMID: 16973164). BTHS patients seem to lack acyl specificity and consequently, many potential cardiolipin species can exist (PMID: 16226238).

Proteins:
Phosphatidate cytidylyltransferase 2 (CDS2, O95674); Cardiolipin synthase (CRLS1, Q9UJA2); CDP-diacylglycerol--glycerol-3-phosphate 3-phosphatidyltransferase, mitochondrial (PGS1, Q32NB8); Glycerol-3-phosphate acyltransferase 1, mitochondrial (GPAM, Q9HCL2); Glycerol-3-phosphate dehydrogenase [NAD(+)], cytoplasmic (GPD1, P21695); Phosphatidylglycerophosphatase and protein-tyrosine phosphatase 1 (PTPMT1, Q8WUK0); 1-acyl-sn-glycerol-3-phosphate acyltransferase epsilon (AGPAT5, Q9NUQ2)

Metabolites:
CDP-DG(a-15:0/i-16:0); CDP-DG(i-13:0/i-20:0); CL(i-13:0/i-20:0/a-15:0/i-16:0); Coenzyme A; Cytidine monophosphate; Cytidine triphosphate; Dihydroxyacetone phosphate; Glycerol 3-phosphate; Hydrogen Ion; Isoeicosanoyl-CoA; Isotridecanoyl-CoA; LPA(i-13:0/0:0); NAD; NADH; PA(i-13:0/i-20:0); PG(i-13:0/i-20:0); PGP(i-13:0/i-20:0); Phosphate; Pyrophosphate; Water

Reactions:
1. NADH + Dihydroxyacetone phosphate + Hydrogen Ion => NAD + Glycerol 3-phosphate; enzyme: Glycerol-3-phosphate dehydrogenase [NAD(+)], cytoplasmic (GPD1)
2. Isotridecanoyl-CoA + Glycerol 3-phosphate => Coenzyme A + LPA(i-13:0/0:0); enzyme: Glycerol-3-phosphate acyltransferase 1, mitochondrial (GPAM)
3. LPA(i-13:0/0:0) + Isoeicosanoyl-CoA => Coenzyme A + PA(i-13:0/i-20:0); enzyme: 1-acyl-sn-glycerol-3-phosphate acyltransferase epsilon (AGPAT5)
4. Cytidine triphosphate + PA(i-13:0/i-20:0) => CDP-DG(i-13:0/i-20:0) + Pyrophosphate; enzyme: Phosphatidate cytidylyltransferase 2 (CDS2); EC 2.7.7.41
5. CDP-DG(i-13:0/i-20:0) + Glycerol 3-phosphate => Cytidine monophosphate + PGP(i-13:0/i-20:0); enzyme: CDP-diacylglycerol--glycerol-3-phosphate 3-phosphatidyltransferase, mitochondrial (PGS1); EC 2.7.8.5
6. Water + PGP(i-13:0/i-20:0) => PG(i-13:0/i-20:0) + Phosphate; enzyme: Phosphatidylglycerophosphatase and protein-tyrosine phosphatase 1 (PTPMT1)
7. PG(i-13:0/i-20:0) + CDP-DG(a-15:0/i-16:0) => Cytidine monophosphate + CL(i-13:0/i-20:0/a-15:0/i-16:0); enzyme: Cardiolipin synthase (CRLS1)

Linked pathways:
Glycolysis via Dihydroxyacetone phosphate

References:
PMID 16678169, PMID 21173190, PMID 22409430, PMID 18238778, PMID 16460752, PMID 24549054, PMID 7772607, PMID 14702039, PMID 17974005